One subsystem of modelPtHT (jdtibochab/sensitivityAnalysis), a genome-scale metabolic model of Phaeodactylum tricornutum CCAP 1055/1: 1 reaction.

Boundary reactions, cytosol, both ways: Asn X Ser FSLASH Thr l.

Subsystem: Intracellular source/sink